One subsystem of all_models_refined (auz107/DS_Lab), a genome-scale metabolic model of Escherichia coli: 16 reactions and 15 genes.

1. dihydroxy-acid dehydratase (2,3-dihydroxy-3-methylbutanoate), EC 4.2.1.9
   (R)-2,3-Dihydroxy-3-methylbutanoate => 3-Methyl-2-oxobutanoate + H2O  (cytosol)
   Genes: ilvD [b3771]

2. 2-isopropylmalate synthase, EC 2.3.3.13
   3-Methyl-2-oxobutanoate + Acetyl-CoA + H2O => 3-Carboxy-3-hydroxy-4-methylpentanoate + Coenzyme A + H+  (cytosol)
   Genes: leuA [b0074]

3. 2-isopropylmalate hydratase, EC 4.2.1.33
   2-Isopropylmaleate + H2O <=> 3-Carboxy-3-hydroxy-4-methylpentanoate  (cytosol)
   Genes: leuD [b0071] and leuC [b0072]

4. valine transaminase, EC 2.6.1.42, 2.6.1.6
   2-Oxoglutarate + L-Valine <=> 3-Methyl-2-oxobutanoate + L-Glutamate  (cytosol)
   Genes: ilvE [b3770]

5. Valine-pyruvate aminotransferase, EC 2.6.1.66
   3-Methyl-2-oxobutanoate + L-Alanine <=> Pyruvate + L-Valine  (cytosol)
   Genes: avtA [b3572]

6. 2-aceto-2-hydroxybutanoate synthase, EC 2.2.1.6
   2-Oxobutanoate + H+ + Pyruvate => (S)-2-Aceto-2-hydroxybutanoate + CO2  (cytosol)
   Genes: (ilvN [b3670] and ilvB [b3671]) or (ilvI [b0077] and ilvH [b0078])

7. ketol-acid reductoisomerase (2-Acetolactate), EC 1.1.1.86
   (S)-2-Aceto-2-hydroxybutanoate + H+ + Nicotinamide adenine dinucleotide phosphate - reduced <=> (R)-2,3-Dihydroxy-3-methylpentanoate + Nicotinamide adenine dinucleotide phosphate  (cytosol)
   Genes: ilvC [b3774]

8. Dihydroxy-acid dehydratase (2,3-dihydroxy-3-methylpentanoate), EC 4.2.1.9
   (R)-2,3-Dihydroxy-3-methylpentanoate => (S)-3-Methyl-2-oxopentanoate + H2O  (cytosol)
   Genes: ilvD [b3771]

9. isoleucine transaminase, EC 2.6.1.42
   2-Oxoglutarate + L-Isoleucine <=> (S)-3-Methyl-2-oxopentanoate + L-Glutamate  (cytosol)
   Genes: ilvE [b3770]

10. leucine transaminase (irreversible), EC 2.6.1.42, 2.6.1.6, 2.6.1.67
   4-Methyl-2-oxopentanoate + L-Glutamate => 2-Oxoglutarate + L-Leucine  (cytosol)
   Genes: ilvE [b3770] or tyrB [b4054]

11. acetolactate synthase, EC 2.2.1.6
   H+ + 2 Pyruvate => (S)-2-Acetolactate + CO2  (cytosol)
   Genes: (ilvN [b3670] and ilvB [b3671]) or (ilvI [b0077] and ilvH [b0078])

12. ketol-acid reductoisomerase (2,3-dihydroxy-3-methylbutanoate), EC 1.1.1.383, 1.1.1.86
   (R)-2,3-Dihydroxy-3-methylbutanoate + Nicotinamide adenine dinucleotide phosphate <=> (S)-2-Acetolactate + H+ + Nicotinamide adenine dinucleotide phosphate - reduced  (cytosol)
   Genes: ilvC [b3774]

13. 3-isopropylmalate dehydrogenase, EC 1.1.1.85
   3-Carboxy-2-hydroxy-4-methylpentanoate + Nicotinamide adenine dinucleotide => 3-Carboxy-4-methyl-2-oxopentanoate + H+ + Nicotinamide adenine dinucleotide - reduced  (cytosol)
   Genes: leuB [b0073]

14. 2-Oxo-4-methyl-3-carboxypentanoate decarboxylation, EC 1.1.1.85
   3-Carboxy-4-methyl-2-oxopentanoate + H+ => 4-Methyl-2-oxopentanoate + CO2  (cytosol)
   Genes: none (spontaneous)

15. 3-isopropylmalate dehydratase, EC 4.2.1.33
   3-Carboxy-2-hydroxy-4-methylpentanoate <=> 2-Isopropylmaleate + H2O  (cytosol)
   Genes: leuD [b0071] and leuC [b0072]

16. L-threonine deaminase, EC 4.3.1.19
   L-Threonine => 2-Oxobutanoate + Ammonium  (cytosol)
   Genes: tdcB [b3117] or ilvA [b3772]

Subsystem: Valine, Leucine, and Isoleucine Metabolism